1305849.3 (emmamglass/PATHGENN): Transport
Organism: Enterococcus faecium Aus0085
42 reactions.
The model file names no subsystems; reactions are grouped by the subsystem or pathway that their identifiers have in BiGG, VMH, KEGG or MetaCyc, so a group may be only a fragment of its pathway.

1. Nicotinamide Transport
   Nicotinamide [extracellular] <=> Nicotinamide [cytosol]

2. Folate Transport (Plasma Membrane)
   Folate [extracellular] <=> Folate [cytosol]

3. Vitamin B6 Transport (Plasma Membrane)
   Pyridoxol [extracellular] <=> Pyridoxol [cytosol]

4. deoxyadenosine transport via diffusion (extracellular to periplasm)
   Deoxyadenosine [extracellular] <=> Deoxyadenosine [cytosol]

5. Mg2+-Importing Atpase, EC 3.6.3.2, 7.2.2.m
   H2O [extracellular] + Mg [extracellular] + ATP [cytosol] => ADP [cytosol] + Phosphate [cytosol] + H+ [cytosol] + Mg [cytosol]

6. Cotransport of L-leucine and H+
   2 H+ [extracellular] + 2 L-Leucine [extracellular] <=> 2 H+ [cytosol] + 2 L-Leucine [cytosol]

7. Cotransport of L-cysteine and H+
   2 L-Cysteine [extracellular] + 2 H+ [extracellular] <=> 2 H+ [cytosol] + 2 L-Cysteine [cytosol]

8. calcium (Ca+2) transport via diffusion (extracellular to periplasm)
   Ca2+ [extracellular] <=> Ca2+ [cytosol]

9. Trans-Rxnavi-26433.Ce.Brachyexp.2-Deoxyribose_2-Deoxyribose
   Thyminose [extracellular] <=> Thyminose [cytosol]

10. Trithionate Reductase
   Trithionate [extracellular] + Ubiquinol-8 [extracellular] <=> Sulfite [cytosol] + H2S2O3 [cytosol] + Ubiquinone-8 [cytosol]

11. -
   L-Glutamate [extracellular] + L-Proline [extracellular] <=> L-Glutamate [cytosol] + L-Proline [cytosol]

12. MAN6P transport in/out via proton symport
   D-mannose-6-phosphate [extracellular] + H+ [extracellular] <=> H+ [cytosol] + D-mannose-6-phosphate [cytosol]

13. Mannose-6-phosphate transport via phosphate antiport (periplasm)
   2 Phosphate [extracellular] + D-mannose-6-phosphate [extracellular] <=> 2 Phosphate [cytosol] + D-mannose-6-phosphate [cytosol]

14. Nitrite reductase (Ubiquinol-8)
   Nitrite [extracellular] + H+ [extracellular] + 3 Ubiquinol-8 [extracellular] => 2 H2O [cytosol] + NH3 [cytosol] + 3 Ubiquinone-8 [cytosol]

15. L-tyrosine transport via diffusion (extracellular to periplasm)
   L-Tyrosine [extracellular] <=> L-Tyrosine [cytosol]

16. TRANS-RXN-227.cm
   Citrulline [extracellular] <=> Citrulline [cytosol]

17. deoxycytidine transport via diffusion (extracellular to periplasm)
   Deoxycytidine [extracellular] <=> Deoxycytidine [cytosol]

18. Abc-Type Manganese Permease Complex, EC 3.6.3.35, 3.A.1.15.-, 7.2.2.c
   Mn2+ [extracellular] + H2O [extracellular] + ATP [cytosol] <=> Mn2+ [cytosol] + ADP [cytosol] + Phosphate [cytosol] + H+ [cytosol]

19. Monosaccharide-Transporting Atpase, EC 3.6.3.17
   Thyminose [extracellular] + H2O [extracellular] + ATP [cytosol] => ADP [cytosol] + Phosphate [cytosol] + H+ [cytosol] + Thyminose [cytosol]

20. Cotransport of L-histidine and H+
   2 H+ [extracellular] + 2 L-Histidine [extracellular] <=> 2 L-Histidine [cytosol] + 2 H+ [cytosol]

21. Biotin ABC transporter
   BIOT [extracellular] + H2O [extracellular] + ATP [cytosol] => ADP [cytosol] + Phosphate [cytosol] + H+ [cytosol] + BIOT [cytosol]

22. tryptophan uptake
   L-Tryptophan [extracellular] <=> L-Tryptophan [cytosol]

23. Rxnbwi-115367.Ce
   Co2+ [extracellular] + H2O [extracellular] + ATP [cytosol] <=> ADP [cytosol] + Phosphate [cytosol] + H+ [cytosol] + Co2+ [cytosol]

24. Nonpolar-Amino-Acid-Transporting Atpase, EC 3.6.3.22
   L-Valine [extracellular] + H2O [extracellular] + ATP [cytosol] => ADP [cytosol] + Phosphate [cytosol] + H+ [cytosol] + L-Valine [cytosol]

25. Cotransport of L-phenylalanine and H+
   2 L-Phenylalanine [extracellular] + 2 H+ [extracellular] <=> 2 L-Phenylalanine [cytosol] + 2 H+ [cytosol]

26. Pantothenate transport via diffusion
   PAN [extracellular] <=> PAN [cytosol]

27. Thiamine Transport Via Abc System, EC 7.6.2.p
   Thiamin [extracellular] + H2O [extracellular] + ATP [cytosol] => ADP [cytosol] + Phosphate [cytosol] + H+ [cytosol] + Thiamin [cytosol]

28. Riboflavin permease
   Riboflavin [extracellular] <=> Riboflavin [cytosol]

29. Chloride/Proton Antiport
   2 Cl- [extracellular] + H+ [extracellular] <=> H+ [cytosol] + 2 Cl- [cytosol]

30. Cotransport of L-methionine and H+
   2 L-Methionine [extracellular] + 2 H+ [extracellular] <=> 2 L-Methionine [cytosol] + 2 H+ [cytosol]

31. sulfate transport via sodium symport
   Sulfate [extracellular] + 2 Na+ [extracellular] <=> Sulfate [cytosol] + 2 Na+ [cytosol]

32. Light_rxn_1
   2 NADPH [cytosol] + O2 [cytosol] + 14 H+ [cytosol] => 2 H2O [extracellular] + 2 NADP [cytosol] + 12 H+ [extracellular]

33. glucose transport via diffusion (extracellular to periplasm)
   D-Glucose [extracellular] <=> D-Glucose [cytosol]

34. sodium independent glutamine/arginine exchange
   L-Arginine [extracellular] + L-Glutamine [extracellular] <=> L-Arginine [cytosol] + L-Glutamine [cytosol]

35. L-Isoleucine Transport In Via Sodium Symport
   L-Isoleucine [extracellular] + Na+ [extracellular] <=> L-Isoleucine [cytosol] + Na+ [cytosol]

36. Trans-Rxnbwi-115362.Ce.Maizeexp.Lys_Lys
   L-Lysine [extracellular] <=> L-Lysine [cytosol]

37. Cotransport of L-alanine and H+
   2 L-Alanine [extracellular] + 2 H+ [extracellular] <=> 2 L-Alanine [cytosol] + 2 H+ [cytosol]

38. L-threonine  via sodium symport (periplasm)
   L-Threonine [extracellular] + Na+ [extracellular] <=> L-Threonine [cytosol] + Na+ [cytosol]

39. Cotransport of L-glycine and H+
   2 Glycine [extracellular] + 2 H+ [extracellular] <=> 2 Glycine [cytosol] + 2 H+ [cytosol]

40. Cotransport of L-serine and H+
   2 L-Serine [extracellular] + 2 H+ [extracellular] <=> 2 L-Serine [cytosol] + 2 H+ [cytosol]

41. Asparagine/Na+ symporter
   L-Asparagine [extracellular] + Na+ [extracellular] <=> L-Asparagine [cytosol] + Na+ [cytosol]

42. Aspartate:Na+ symporter
   L-Aspartate [extracellular] + Na+ [extracellular] <=> L-Aspartate [cytosol] + Na+ [cytosol]